One subsystem of Yersinia pestis CO92_GCF_000009065.1.seed (wupeng1998/PEAR), a genome-scale metabolic model of Yersinia pestis CO92: 74 reactions and 64 genes.
The model file names no subsystems; reactions are grouped by the subsystem or pathway that their identifiers have in BiGG, VMH, KEGG or MetaCyc, so a group may be only a fragment of its pathway.

reaction | equation | compartment | EC | gene rule | PMID
XTP pyrophosphohydrolase | H2O + XTP -> PPi + 2 H+ + XMP | cytosol | 3.6.1.-, 3.6.1.19, 3.6.1.66 | YPO_RS05665 | -
Xanthosine-5'-phosphate:L-glutamine amido-ligase (AMP-forming) | H2O + ATP + L-Glutamine + XMP -> PPi + AMP + L-Glutamate + 3 H+ + GMP | cytosol | 6.3.5.2 | guaA or guaA | -
inosine-5'-phosphate:NADP+ oxidoreductase (aminating) | NADPH + 2 H+ + GMP -> NADP + NH3 + IMP | cytosol | 1.6.6.8, 1.7.1.7 | YPO_RS18110 | -
IMP:L-aspartate ligase (GDP-forming) | GTP + L-Aspartate + IMP -> Phosphate + GDP + 2 H+ + Adenylosuccinate | cytosol | 6.3.4.4 | YPO_RS02895 | -
N6-(1,2-dicarboxyethyl)AMP AMP-lyase (fumarate-forming) | Adenylosuccinate <-> AMP + Fumarate | cytosol | 4.3.2.2 | purB or purB | -
1-(5'-Phosphoribosyl)-5-amino-4-(N-succinocarboxamide)-imidazole AMP-lyase | SAICAR <-> H+ + Fumarate + AICAR | cytosol | 4.3.2.2 | purB | -
1-(5'-Phosphoribosyl)-5-amino-4-imidazolecarboxamide:pyrophosphate phosphoribosyltransferase | PPi + H+ + AICAR <-> PRPP + 5-Amino-4-imidazolecarboxyamide | cytosol | 2.4.2.7 | apt or YPO_RS21210 | -
IMP:diphosphate phospho-D-ribosyltransferase | PRPP + HYXN -> PPi + H+ + IMP | cytosol | 2.4.2.8 | hpt | -
Inosine 5'-monophosphate phosphohydrolase | H2O + IMP -> Phosphate + Inosine | cytosol | 3.1.3.5, 3.1.3.99 | surE or ppx or surE | -
inosine:phosphate alpha-D-ribosyltransferase | Phosphate + Inosine <-> HYXN + Ribose 1-phosphate | cytosol | 2.4.2.1, 2.4.2.15 | deoD or xapA | -
Deoxyinosine:orthophosphate ribosyltransferase | Phosphate + Deoxyinosine <-> HYXN + deoxyribose-1-phosphate | cytosol | 2.4.2.1, 2.4.2.4 | deoD or xapA | -
Deoxyadenosine:orthophosphate ribosyltransferase | Phosphate + Deoxyadenosine <-> Adenine + deoxyribose-1-phosphate | cytosol | 2.4.2.1 | deoD or xapA | -
AMP:diphosphate phospho-D-ribosyltransferase | PRPP + Adenine -> PPi + AMP + H+ | cytosol | 2.4.2.7, 2.4.2.8 | apt or YPO_RS21210 | -
Adenosine:phosphate alpha-D-ribosyltransferase | Phosphate + Adenosine <-> Adenine + Ribose 1-phosphate | cytosol | 2.4.2.1 | deoD or xapA | -
guanosine:phosphate alpha-D-ribosyltransferase | Phosphate + Guanosine <-> Guanine + Ribose 1-phosphate | cytosol | 2.4.2.1, 2.4.2.15 | deoD or xapA | -
GMP:diphosphate 5-phospho-alpha-D-ribosyltransferase | PRPP + Guanine -> PPi + H+ + GMP | cytosol | 2.4.2.22, 2.4.2.7, 2.4.2.8 | hpt or gpt | -
Guanosine 5'-monophosphate phosphohydrolase | H2O + GMP -> Phosphate + Guanosine | cytosol | 3.1.3.5 | surE or surE or ppx | -
ATP:guanosine 5'-phosphotransferase | ATP + Guanosine -> ADP + H+ + GMP | cytosol | 2.7.1.73 | YPO_RS16435 | -
ATP:GMP phosphotransferase | ATP + H+ + GMP <-> ADP + GDP | cytosol | 2.7.4.8 | gmk | -
Deoxyguanosine:orthophosphate ribosyltransferase | Phosphate + Deoxyguanosine <-> Guanine + deoxyribose-1-phosphate | cytosol | 2.4.2.1, 2.4.2.4 | deoD or xapA | -
Xanthosine:orthophosphate ribosyltransferase | Phosphate + Xanthosine <-> XAN + Ribose 1-phosphate | cytosol | 2.4.2.-, 2.4.2.1 | deoD or xapA | -
XMP:pyrophosphate phosphoribosyltransferase | PRPP + XAN -> PPi + H+ + XMP | cytosol | 2.4.2.22, 2.4.2.8 | gpt | -
Xanthosine 5'-phosphate phosphohydrolase | H2O + XMP -> Phosphate + Xanthosine | cytosol | 3.1.3.5 | surE or surE or ppx | -
IMP:NAD+ oxidoreductase | H2O + NAD + IMP <-> NADH + H+ + XMP | cytosol | 1.1.1.205 | guaB | -
ATP:inosine 5'-phosphotransferase | ATP + Inosine -> ADP + H+ + IMP | cytosol | 2.7.1.73 | YPO_RS16435 | -
IMP 1,2-hydrolase (decyclizing) | H2O + IMP <-> FAICAR | cytosol | 2.1.2.3, 3.5.4.10 | purH | -
10-Formyltetrahydrofolate:5'-phosphoribosyl-5-amino-4-imidazolecarboxamide formyltransferase | 10-Formyltetrahydrofolate + AICAR <-> Tetrahydrofolate + FAICAR | cytosol | 2.1.2.3 | purH | -
10-Formyltetrahydrofolate:5'-phosphoribosylglycinamide formyltransferase | 10-Formyltetrahydrofolate + GAR <-> H+ + Tetrahydrofolate + N-Formyl-GAR | cytosol | 2.1.2.2 | purN | -
5'-Phosphoribosylformylglycinamide:L-glutamine amido-ligase (ADP-forming) | H2O + ATP + L-Glutamine + N-Formyl-GAR -> ADP + Phosphate + L-Glutamate + H+ + 5'-Phosphoribosylformylglycinamidine | cytosol | 6.3.5.3 | purL and purL | -
2-(Formamido)-N1-(5-phosphoribosyl)acetamidine cyclo-ligase (ADP-forming) | ATP + 5'-Phosphoribosylformylglycinamidine -> ADP + Phosphate + H+ + AIR | cytosol | 6.3.3.1 | purM | -
5-amino-1-(5-phospho-D-ribosyl)imidazole:carbon-dioxide ligase (ADP-forming) | ATP + H2CO3 + AIR -> ADP + Phosphate + H+ + 5-phosphoribosyl-5-carboxyaminoimidazole | cytosol | 6.3.4.18 | purK | -
5-carboxyamino-1-(5-phospho-D-ribosyl)imidazole carboxymutase | 5-phosphoribosyl-5-carboxyaminoimidazole <-> 5'-Phosphoribosyl-4-carboxy-5-aminoimidazole | cytosol | 5.4.99.18 | purE | -
1-(5-Phosphoribosyl)-5-amino-4-carboxyimidazole:L-aspartate ligase (ADP-forming) | ATP + L-Aspartate + 5'-Phosphoribosyl-4-carboxy-5-aminoimidazole -> ADP + Phosphate + H+ + SAICAR | cytosol | 6.3.2.6 | purC | -
5-phosphoribosylamine:diphosphate phospho-alpha-D-ribosyltransferase (glutamate-amidating) | H2O + L-Glutamine + PRPP -> PPi + L-Glutamate + H+ + 5-Phosphoribosylamine | cytosol | 2.4.2.14 | purF | -
5-Phospho-D-ribosylamine:glycine ligase (ADP-forming) | ATP + Glycine + 5-Phosphoribosylamine -> ADP + Phosphate + H+ + GAR | cytosol | 6.3.4.13 | purD | -
guanosine-3',5'-bis(diphosphate) 3'-diphosphohydrolase | H2O + Guanosine 3',5'-bis(diphosphate) -> PPi + GDP | cytosol | 3.1.7.2 | spoT | -
ATP:AMP phosphotransferase | ATP + AMP + H+ <-> 2 ADP | cytosol | 2.7.4.3 | adk | -
2'-Deoxyguanosine 5'-triphosphate:oxydized-thioredoxin 2'-oxidoreductase | GTP + trdrd -> H2O + dGTP + trdox | cytosol | 1.17.4.2 | nrdD | -
dGTP:pyruvate 2-O-phosphotransferase | Pyruvate + dGTP <-> Phosphoenolpyruvate + H+ + dGDP | cytosol | 2.7.1.40 | pykF or pyk | -
dATP:pyruvate 2-O-phosphotransferase | Pyruvate + dATP <-> Phosphoenolpyruvate + H+ + dADP | cytosol | 2.7.1.40 | pykF or pyk | -
ATP:dAMP phosphotransferase | ATP + H+ + dAMP <-> ADP + dADP | cytosol | 2.7.4.11, 2.7.4.3 | adk | -
ATP:dADP phosphotransferase | ATP + dADP <-> ADP + dATP | cytosol | 2.7.4.6 | ndk | -
ATP:(d)GMP phosphotransferase | ATP + H+ + dGMP <-> ADP + dGDP | cytosol | 2.7.4.12, 2.7.4.8 | gmk | -
ATP:dGDP phosphotransferase | ATP + dGDP <-> ADP + dGTP | cytosol | 2.7.4.6 | ndk | -
dGTP triphosphohydrolase | H2O + dGTP <-> Deoxyguanosine + Triphosphate | cytosol | 3.1.5.1 | dgt | -
2'-Deoxyguanosine 5'-triphosphate diphosphohydrolase | H2O + dGTP -> PPi + 2 H+ + dGMP | cytosol | 3.6.1.-, 3.6.1.19 | mazG | -
2'-Deoxyguanosine 5'-monophosphate phosphohydrolase | H2O + dGMP -> Phosphate + Deoxyguanosine | cytosol | 3.1.3.5 | surE or surE or ppx | -
ATP:GDP phosphotransferase | ATP + GDP <-> ADP + GTP | cytosol | 2.7.4.6 | ndk | -
Adenosine 5'-monophosphate phosphohydrolase | H2O + AMP -> Phosphate + Adenosine | cytosol | 3.1.3.5 | yrfG or surE or YPO_RS14100 | -
Carbamoyl-phosphate:oxamate carbamoyltransferase | Carbamoylphosphate + Oxamate -> Phosphate + Oxalurate | cytosol | 2.1.3.5 | YPO_RS17215 | -
P1,P4-bis(5'-adenosyl)-tetraphosphate nucleotidebisphosphohydrolase | H2O + AppppA -> 2 ADP | cytosol | 3.6.1.41 | apaH | -
ADPribose ribophosphohydrolase | H2O + ADPribose -> AMP + 2 H+ + ribose-5-phosphate | cytosol | 3.6.1.-, 3.6.1.13, 3.6.1.21 | nudF | -
2'-Deoxyadenosine 5'-diphosphate:oxidized-thioredoxin 2'-oxidoreductase | ADP + trdrd -> H2O + dADP + trdox | cytosol | 1.17.4.1 | nrdA or (nrdF and nrdI and nrdE) or nrdB | -
ATP:sulfate adenylyltransferase | ATP + Sulfate -> PPi + APS | cytosol | 2.7.7.4 | cysD or cysN | -
ATP:adenylylsulfate 3'-phosphotransferase | ATP + APS -> ADP + 3-phosphoadenylylsulfate + H+ | cytosol | 2.7.1.25 | cysC | -
GTP:pyruvate 2-O-phosphotransferase | Pyruvate + GTP -> GDP + Phosphoenolpyruvate + H+ | cytosol | 2.7.1.40 | pykF or pyk | -
ATP:GTP 3'-diphosphotransferase | ATP + GTP -> AMP + 2 H+ + Guanosine 5'-triphosphate,3'-diphosphate | cytosol | 2.7.6.5 | relA or spoT | -
ATP diphosphate-lyase (cyclizing; 3',5'-cyclic-AMP-forming) | ATP -> PPi + H+ + cAMP | cytosol | 4.6.1.1 | cyaB or YPO_RS20325 | -
Adenosine 3',5'-phosphate 5'-nucleotidohydrolase | H2O + cAMP <-> AMP + H+ | cytosol | 3.1.4.17, 3.1.4.53 | cpdA or YPO_RS14460 | -
Urea amidohydrolase | H2O + 2 H+ + Urea -> CO2 + 2 NH3 | cytosol | 3.5.1.5 | (YPO_RS14300 and ureB and YPO_RS14290) or (ureG and (WP_002228375.1 or WP_002232296.1) and YPO_RS14310 and ureE) | -
2',3'-Cyclic AMP 3'-nucleotidohydrolase | H2O + 2',3'-Cyclic AMP -> H+ + 3'-AMP | cytosol | 3.1.4.16 | YPO_RS18620 | -
2',3'-Cyclic GMP 3'-nucleotidohydrolase | H2O + 2',3'-Cyclic GMP -> H+ + Gp | cytosol | 3.1.4.16 | YPO_RS18620 | -
GTP phosphohydrolase (vesicle-releasing) | H2O + GTP -> Phosphate + GDP + H+ | cytosol | 3.6.1.15, 3.6.1.5, 3.6.5.1 | rsgA | -
2'-Deoxyadenosine 5'-monophosphate phosphohydrolase | H2O + dAMP -> Phosphate + Deoxyadenosine | cytosol | 3.1.3.5 | surE or ppx or surE | -
GTP diphosphohydrolase (diphosphate-forming) | H2O + GTP -> PPi + 2 H+ + GMP | cytosol | 3.6.1.19, 3.6.1.8 | mazG | -
2'-Deoxyguanosine 5'-diphosphate:oxidized-thioredoxin 2'-oxidoreductase | GDP + trdrd -> H2O + dGDP + trdox | cytosol | 1.17.4.1 | nrdA or trxA or (nrdF and nrdI and nrdE) or nrdB | -
ATP diphosphohydrolase (diphosphate-forming) | H2O + ATP -> PPi + AMP + 2 H+ | cytosol | 3.6.1.8 | ycaO or mazG | -
ATP:dIDP phosphotransferase | ATP + dIDP <-> ADP + dITP | cytosol | 2.7.4.6 | ndk | -
2'-Deoxyinosine-5'-triphosphate pyrophosphohydrolase | H2O + dITP -> PPi + 2 H+ + dIMP | cytosol | 3.6.1.-, 3.6.1.19 | YPO_RS05665 | -
2'-Deoxyadenosine 5'-triphosphate:oxydized-thioredoxin 2'-oxidoreductase | ATP + trdrd -> H2O + dATP + trdox | cytosol | 1.17.4.2 | nrdD | -
rxn04457 | 5-Hydroxy-2-oxo-4-ureido-2,5-dihydro-1H-imidazole-5-carboxylate -> CO2 + (R)-Allantoin | cytosol | - | - | -
Inosine 5'-triphosphate pyrophosphohydrolase | H2O + ITP -> PPi + 2 H+ + IMP | cytosol | 3.6.1.-, 3.6.1.19, 3.6.1.8 | YPO_RS05665 | -
ATP:IDP phosphotransferase | ATP + IDP <-> ADP + ITP | cytosol | 2.7.4.6 | ndk | -
ITP phosphohydrolase | H2O + ITP -> Phosphate + H+ + IDP | cytosol | 3.6.1.-, 3.6.1.15, 3.6.1.5 | yjjX | -

Subsystem: Purine metabolism